FNEB6-bin-10 (celawson87/reverseEcology): Polycyclic aromatic hydrocarbon degradation
Organism: an organism or community that the file does not name
3 reactions and 4 genes.
The model file names no subsystems; reactions are grouped by the subsystem or pathway that their identifiers have in BiGG, VMH, KEGG or MetaCyc, so a group may be only a fragment of its pathway.

reaction | equation | compartment | EC | gene rule | PMID
rxn03921_c: rxn03921 | H2O + NAD + 1-Hydroxy-2-naphthaldehyde ⇌ NADH + 2 H+ + 1-Hydroxy-2-naphthoate | cytosol | 1.2.1.- | FNEB6-bin-10_CDS_13185 or FNEB6-bin-10_CDS_10945 | -
rxn03906_c: 1 hydroxy 2 naphthoate NADH oxygen oxidoreductase 2 hydroxylating decarboxylating | NADH + O2 + 2 H+ + 1-Hydroxy-2-naphthoate → H2O + NAD + CO2 + 1,2-Naphthalenediol | cytosol | 1.14.13.1, 1.14.13.135 | FNEB6-bin-10_CDS_14197 or FNEB6-bin-10_CDS_8224 | -
rxn03915_c: 2 formylbenzoate NAD oxidoreductase | H2O + NAD + o-Formylbenzoic acid ⇌ NADH + 2 H+ + Phthalate | cytosol | 1.2.1.78 | FNEB6-bin-10_CDS_13185 or FNEB6-bin-10_CDS_10945 | -

Genes: FNEB6-bin-10_CDS_14197, FNEB6-bin-10_CDS_8224, FNEB6-bin-10_CDS_13185, FNEB6-bin-10_CDS_10945